Pseudomonas_SEED_model (Waschina/gapseqEval): Glyoxylate and dicarboxylate metabolism
Organism: an organism or community that the file does not name
19 reactions and 36 genes.
The model file names no subsystems; reactions are grouped by the subsystem or pathway that their identifiers have in BiGG, VMH, KEGG or MetaCyc, so a group may be only a fragment of its pathway.

1. N,N-Dimethylformamide amidohydrolase, EC 3.5.1.56
   H2O + DMF ⇌ Formate + (CH3)2NH  (cytosol_0)
   Genes: 6666666.524384.peg.471

2. Formate:NAD+ oxidoreductase, EC 1.17.1.9, 1.2.1.2
   NAD + Formate → NADH + CO2  (cytosol_0)
   Genes: 6666666.524384.peg.5458 or (6666666.524384.peg.5074 or 6666666.524384.peg.5073) or 6666666.524384.peg.5071 or 6666666.524384.peg.5072

3. N-Formyl-L-methionylaminoacyl-tRNA amidohydrolase, EC 3.5.1.27
   H2O + N-Formyl-L-methionylaminoacyl-tRNA ⇌ Formate + H+ + L-Methionylaminoacyl-tRNA  (cytosol_0)
   Genes: 6666666.524384.peg.3811

4. Glycerate NAD plus oxidoreductase, EC 1.1.1.60
   NAD + Glycerate ⇌ NADH + H+ + Tartronate semialdehyde  (cytosol_0)
   Genes: (6666666.524384.peg.1577 or 6666666.524384.peg.1661) or (6666666.524384.peg.1661 or 6666666.524384.peg.1577)

5. hydroxypyruvate aldose ketose isomerase, EC 5.3.1.22
   Hydroxypyruvate ⇌ Tartronate semialdehyde  (cytosol_0)
   Genes: 6666666.524384.peg.586 or 6666666.524384.peg.1578

6. Glycerate NADP plus oxidoreductase, EC 1.1.1.60
   NADP + Glycerate ⇌ NADPH + H+ + Tartronate semialdehyde  (cytosol_0)
   Genes: (6666666.524384.peg.1577 or 6666666.524384.peg.1661) or (6666666.524384.peg.1661 or 6666666.524384.peg.1577)

7. isocitrate glyoxylate lyase succinate forming, EC 4.1.3.1
   Isocitrate ⇌ Succinate + Glyoxalate  (cytosol_0)
   Genes: 6666666.524384.peg.2785

8. Glycolate:NADP+ oxidoreductase, EC 1.1.1.26, 1.1.1.79
   NADP + Glycolate ⇌ NADPH + Glyoxalate + H+  (cytosol_0)
   Genes: 6666666.524384.peg.4121 and 6666666.524384.peg.4121

9. Glycolate:NAD+ oxidoreductase, EC 1.1.1.26, 1.1.1.29, 1.1.99.14
   NAD + Glycolate ⇌ NADH + Glyoxalate + H+  (cytosol_0)
   Genes: (6666666.524384.peg.4121 and 6666666.524384.peg.4121) or 6666666.524384.peg.4121 or 6666666.524384.peg.4878

10. glyoxylate carboxy lyase dimerizing tartronate semialdehyde forming, EC 4.1.1.47
   2 Glyoxalate + H+ → CO2 + Tartronate semialdehyde  (cytosol_0)
   Genes: 6666666.524384.peg.1579

11. 4 hydroxy 2 oxoglutarate glyoxylate lyase pyruvate forming, EC 4.1.3.16, 4.1.3.42
   4-Hydroxy-2-oxoglutarate ⇌ Pyruvate + Glyoxalate  (cytosol_0)
   Genes: ((6666666.524384.peg.3318 or 6666666.524384.peg.3369) and (6666666.524384.peg.3318 or 6666666.524384.peg.3369)) or (6666666.524384.peg.3369 or 6666666.524384.peg.3318)

12. rxn03440, EC 4.2.1.148
   L-erythro-3-Methylmalyl-CoA ⇌ H2O + Mesaconyl-CoA  (cytosol_0)
   Genes: 6666666.524384.peg.1829 or 6666666.524384.peg.3198 or 6666666.524384.peg.3017 or 6666666.524384.peg.1075 or 6666666.524384.peg.2937 or 6666666.524384.peg.4570 or 6666666.524384.peg.3629 or 6666666.524384.peg.5466 or 6666666.524384.peg.1308

13. Oxalate:CoA ligase (AMP-forming), EC 6.2.1.8
   ATP + CoA + Oxalate ⇌ PPi + AMP + Oxalyl-CoA  (cytosol_0)
   Genes: 6666666.524384.peg.1345

14. 10-Formyltetrahydrofolate amidohydrolase, EC 3.5.1.10
   H2O + 10-Formyltetrahydrofolate → Formate + H+ + Tetrahydrofolate  (cytosol_0)
   Genes: 6666666.524384.peg.4554 or 6666666.524384.peg.5705

15. glycine synthase, EC 1.4.4.2, 1.8.1.4, 2.1.2.10
   NAD + Glycine + Tetrahydrofolate ⇌ NADH + CO2 + NH3 + 5-10-Methylenetetrahydrofolate  (cytosol_0)
   Genes: 6666666.524384.peg.996

16. L-Glutamate:ferredoxin oxidoreductase (transaminating), EC 1.4.7.1
   2 L-Glutamate + 2 Oxidizedferredoxin ⇌ 2-Oxoglutarate + L-Glutamine + 2 H+ + 2 Reducedferredoxin  (cytosol_0)
   Genes: 6666666.524384.peg.3815

17. 2-Phosphoglycolate phosphohydrolase, EC 3.1.3.18
   H2O + 2-Phosphoglycolate → Phosphate + Glycolate  (cytosol_0)
   Genes: 6666666.524384.peg.73 or 6666666.524384.peg.648

18. Glycolate oxygen 2 oxidoreductase, EC 1.1.3.15
   O2 + Glycolate → H2O2 + Glyoxalate  (cytosol_0)
   Genes: unknown gene and 6666666.524384.peg.5639

19. hydroxypyruvate carboxy lyase glycolaldehyde forming, EC 4.1.1.40
   H+ + Hydroxypyruvate ⇌ CO2 + Glycolaldehyde  (cytosol_0)
   Genes: 6666666.524384.peg.246 or 6666666.524384.peg.4730